A2M03 (sirno/niche_expansion_data): Transport, Inner Membrane (part 1 of 2)
Organism: an organism or community that the file does not name
155 reactions and 67 genes.
The model file names no subsystems; reactions are grouped by the subsystem or pathway that their identifiers have in BiGG, VMH, KEGG or MetaCyc, so a group may be only a fragment of its pathway.

1. 1,2 diacylglycerol transport via flipping (periplasm to cytoplasm, n-C18:1) (12DGR181tipp)
   1,2-Diacyl-sn-glycerol (dioctadec-11-enoyl, n-C18:1) [periplasm] => 1,2-Diacyl-sn-glycerol (dioctadec-11-enoyl, n-C18:1) [cytosol]

2. 1,4-alpha-D-glucan transport via ABC system (periplasm) (14GLUCANabcpp)
   ATP [cytosol] + H2O [cytosol] + 1,4-alpha-D-glucan [periplasm] => 1,4-alpha-D-glucan [cytosol] + ADP [cytosol] + H+ [cytosol] + Phosphate [cytosol]
   Genes: SEED_fig_6666666_304714_peg_3383

3. 2-Acyl-sn-glycero-3-phosphoethanolamine (n-C14:0) transporter via facilitated diffusion (periplasm) (2AGPE140tipp)
   2-Acyl-sn-glycero-3-phosphoethanolamine (n-C14:0) [periplasm] => 2-Acyl-sn-glycero-3-phosphoethanolamine (n-C14:0) [cytosol]

4. 2-Acyl-sn-glycero-3-phosphoethanolamine (n-C14:1) transporter via facilitated diffusion (periplasm) (2AGPE141tipp)
   2-Acyl-sn-glycero-3-phosphoethanolamine (n-C14:1) [periplasm] => 2-Acyl-sn-glycero-3-phosphoethanolamine (n-C14:1) [cytosol]

5. 2-Acyl-sn-glycero-3-phosphoethanolamine (n-C16:0) transporter via facilitated diffusion (periplasm) (2AGPE160tipp)
   2-Acyl-sn-glycero-3-phosphoethanolamine (n-C16:0) [periplasm] => 2-Acyl-sn-glycero-3-phosphoethanolamine (n-C16:0) [cytosol]

6. 2-Acyl-sn-glycero-3-phosphoethanolamine (n-C16:1) transporter via facilitated diffusion (periplasm) (2AGPE161tipp)
   2-Acyl-sn-glycero-3-phosphoethanolamine (n-C16:1) [periplasm] => 2-Acyl-sn-glycero-3-phosphoethanolamine (n-C16:1) [cytosol]

7. 2-Acyl-sn-glycero-3-phosphoethanolamine (n-C18:0) transporter via facilitated diffusion (periplasm) (2AGPE180tipp)
   2-Acyl-sn-glycero-3-phosphoethanolamine (n-C18:0) [periplasm] => 2-Acyl-sn-glycero-3-phosphoethanolamine (n-C18:0) [cytosol]

8. 2-Acyl-sn-glycero-3-phosphoglycerol (n-C12:0) transporter via facilitated diffusion (periplasm) (2AGPG120tipp)
   2-Acyl-sn-glycero-3-phosphoglycerol (n-C12:0) [periplasm] => 2-Acyl-sn-glycero-3-phosphoglycerol (n-C12:0) [cytosol]

9. 2-Acyl-sn-glycero-3-phosphoglycerol (n-C14:0) transporter via facilitated diffusion (periplasm) (2AGPG140tipp)
   2-Acyl-sn-glycero-3-phosphoglycerol (n-C14:0) [periplasm] => 2-Acyl-sn-glycero-3-phosphoglycerol (n-C14:0) [cytosol]

10. 2-Acyl-sn-glycero-3-phosphoglycerol (n-C14:1) transporter via facilitated diffusion (periplasm) (2AGPG141tipp)
   2-Acyl-sn-glycero-3-phosphoglycerol (n-C14:1) [periplasm] => 2-Acyl-sn-glycero-3-phosphoglycerol (n-C14:1) [cytosol]

11. 2-Acyl-sn-glycero-3-phosphoglycerol (n-C16:0) transporter via facilitated diffusion (periplasm) (2AGPG160tipp)
   2-Acyl-sn-glycero-3-phosphoglycerol (n-C16:0) [periplasm] => 2-Acyl-sn-glycero-3-phosphoglycerol (n-C16:0) [cytosol]

12. 2-Acyl-sn-glycero-3-phosphoglycerol (n-C16:1) transporter via facilitated diffusion (periplasm) (2AGPG161tipp)
   2-Acyl-sn-glycero-3-phosphoglycerol (n-C16:1) [periplasm] => 2-Acyl-sn-glycero-3-phosphoglycerol (n-C16:1) [cytosol]

13. 2-Acyl-sn-glycero-3-phosphoglycerol (n-C18:0) transporter via facilitated diffusion (periplasm) (2AGPG180tipp)
   2-Acyl-sn-glycero-3-phosphoglycerol (n-C18:0) [periplasm] => 2-Acyl-sn-glycero-3-phosphoglycerol (n-C18:0) [cytosol]

14. 2-Acyl-sn-glycero-3-phosphoglycerol (n-C18:1) transporter via facilitated diffusion (periplasm) (2AGPG181tipp)
   2-Acyl-sn-glycero-3-phosphoglycerol (n-C18:1) [periplasm] => 2-Acyl-sn-glycero-3-phosphoglycerol (n-C18:1) [cytosol]

15. 2DHGLCNkt tpp (2DHGLCNkt_tpp)
   H+ [periplasm] + 2-Dehydro-D-gluconate [periplasm] => H+ [cytosol] + 2-Dehydro-D-gluconate [cytosol]

16. H+/Isovalerate symport (periplasm) (3MBt2pp)
   H+ [periplasm] + 3-Methylbutanoic acid [periplasm] => H+ [cytosol] + 3-Methylbutanoic acid [cytosol]
   Genes: SEED_fig_6666666_304714_peg_4262

17. Na+/Isovalerate symport (periplasm) (3MBt4pp)
   Sodium [periplasm] + 3-Methylbutanoic acid [periplasm] => Sodium [cytosol] + 3-Methylbutanoic acid [cytosol]
   Genes: SEED_fig_6666666_304714_peg_4262

18. 3OXOADPt LPAREN pp RPAREN (3OXOADPt_pp)
   H+ [periplasm] + 3-Oxoadipate [periplasm] <=> H+ [cytosol] + 3-Oxoadipate [cytosol]

19. 4 hydroxyphenylacetate transport in via proton symport periplasm (4HOXPACt2pp)
   H+ [periplasm] + 4-Hydroxyphenylacetate [periplasm] => H+ [cytosol] + 4-Hydroxyphenylacetate [cytosol]
   Genes: SEED_fig_6666666_304714_peg_1506

20. 5-Dehydro-D-gluconate transport via proton symport, reversible (periplasm) (5DGLCNt2rpp)
   5-Dehydro-D-gluconate [periplasm] + H+ [periplasm] <=> 5-Dehydro-D-gluconate [cytosol] + H+ [cytosol]
   Genes: SEED_fig_6666666_304714_peg_3622

21. Acetate reversible transport via proton symport (periplasm) (ACt2rpp)
   Acetate [periplasm] + H+ [periplasm] <=> Acetate [cytosol] + H+ [cytosol]
   Genes: SEED_fig_6666666_304714_peg_4262

22. Na+/Acetate symport (periplasm) (ACt4pp)
   Acetate [periplasm] + Sodium [periplasm] <=> Acetate [cytosol] + Sodium [cytosol]
   Genes: SEED_fig_6666666_304714_peg_2002 or SEED_fig_6666666_304714_peg_4262

23. L-alanine transport via ABC system (periplasm) (ALAabcpp)
   ATP [cytosol] + H2O [cytosol] + L-Alanine [periplasm] => ADP [cytosol] + L-Alanine [cytosol] + H+ [cytosol] + Phosphate [cytosol]
   Genes: SEED_fig_6666666_304714_peg_4658

24. L-asparagine reversible transport via proton symport (periplasm) (ASNt2rpp)
   L-Asparagine [periplasm] + H+ [periplasm] <=> L-Asparagine [cytosol] + H+ [cytosol]

25. Arsenite transporter via sodium antiport (periplasm) (ASO3t4pp)
   Arsenite [cytosol] + Sodium [periplasm] => Sodium [cytosol] + Arsenite [periplasm]
   Genes: SEED_fig_6666666_304714_peg_516

26. L-aspartate transport via ABC system (periplasm) (ASPabcpp), EC 3.6.3.21
   ATP [cytosol] + H2O [cytosol] + L-Aspartate [periplasm] => ADP [cytosol] + L-Aspartate [cytosol] + H+ [cytosol] + Phosphate [cytosol]
   Genes: SEED_fig_6666666_304714_peg_2235

27. L-aspartate transport in via proton symport (periplasm) (ASPt2pp)
   L-Aspartate [periplasm] + H+ [periplasm] => L-Aspartate [cytosol] + H+ [cytosol]
   Genes: SEED_fig_6666666_304714_peg_677

28. Bicarbonate transport via ABC system (periplasm) (BCT1_syn)
   ATP [cytosol] + H2O [cytosol] + Bicarbonate [periplasm] => ADP [cytosol] + H+ [cytosol] + Bicarbonate [cytosol] + Phosphate [cytosol]
   Genes: SEED_fig_6666666_304714_peg_3254 and SEED_fig_6666666_304714_peg_3255 and SEED_fig_6666666_304714_peg_3257

29. Butyrate transport via proton symport, reversible (periplasm) (BUTt2rpp)
   Butyrate (n-C4:0) [periplasm] + H+ [periplasm] <=> Butyrate (n-C4:0) [cytosol] + H+ [cytosol]
   Genes: SEED_fig_6666666_304714_peg_4262

30. Butyrate transport via sodium symport (periplasm) (BUTt4pp)
   Butyrate (n-C4:0) [periplasm] + Sodium [periplasm] => Butyrate (n-C4:0) [cytosol] + Sodium [cytosol]
   Genes: SEED_fig_6666666_304714_peg_4262

31. Cadmium (Cd+2) transport out via proton antiport (periplasm) (CD2t4pp)
   Cadmium [cytosol] + H+ [periplasm] + Potassium [periplasm] => H+ [cytosol] + Potassium [cytosol] + Cadmium [periplasm]
   Genes: (SEED_fig_6666666_304714_peg_251 and SEED_fig_6666666_304714_peg_252) or (SEED_fig_6666666_304714_peg_241 and SEED_fig_6666666_304714_peg_242 and SEED_fig_6666666_304714_peg_250) or (SEED_fig_6666666_304714_peg_251 and SEED_fig_6666666_304714_peg_252 and SEED_fig_6666666_304714_peg_3195) or (SEED_fig_6666666_304714_peg_241 and SEED_fig_6666666_304714_peg_242 and SEED_fig_6666666_304714_peg_250 and SEED_fig_6666666_304714_peg_3195)

32. CO2 transporter via diffusion (periplasm) (CO2tpp)
   CO2 [periplasm] <=> CO2 [cytosol]
   Genes: none (spontaneous)

33. Cobalt transport out via proton antiporter (periplasm) (COBALTt4pp)
   Co2+ [cytosol] + H+ [periplasm] + Potassium [periplasm] => H+ [cytosol] + Potassium [cytosol] + Co2+ [periplasm]
   Genes: (SEED_fig_6666666_304714_peg_251 and SEED_fig_6666666_304714_peg_252) or (SEED_fig_6666666_304714_peg_241 and SEED_fig_6666666_304714_peg_242 and SEED_fig_6666666_304714_peg_250) or (SEED_fig_6666666_304714_peg_251 and SEED_fig_6666666_304714_peg_252 and SEED_fig_6666666_304714_peg_3195) or (SEED_fig_6666666_304714_peg_241 and SEED_fig_6666666_304714_peg_242 and SEED_fig_6666666_304714_peg_250 and SEED_fig_6666666_304714_peg_3195)

34. P-cresol transport out via proton antiport (periplasm) (CRESt2ipp)
   P-Cresol [cytosol] + H+ [periplasm] => H+ [cytosol] + P-Cresol [periplasm]

35. L-carnitine outward transport (H+ antiport) (CRNt2rpp)
   L-Carnitine [periplasm] + H+ [periplasm] <=> L-Carnitine [cytosol] + H+ [cytosol]

36. Chromate transport via ABC system (periplasm) (CRO4abcpp)
   ATP [cytosol] + H2O [cytosol] + Chromate [periplasm] => ADP [cytosol] + H+ [cytosol] + Phosphate [cytosol] + Chromate [cytosol]
   Genes: SEED_fig_6666666_304714_peg_3136

37. Copper transport via ABC system (periplasm) (CUabcpp), EC 3.6.3.4
   ATP [cytosol] + H2O [cytosol] + Cu2+ [periplasm] => ADP [cytosol] + Cu2+ [cytosol] + H+ [cytosol] + Phosphate [cytosol]
   Genes: SEED_fig_6666666_304714_peg_2219

38. L-cysteine export via facilitated transport (CYStpp)
   L-Cysteine [cytosol] => L-Cysteine [periplasm]
   Genes: SEED_fig_6666666_304714_peg_3535

39. D-alanine transport in via proton symport (periplasm) (DALAt2pp)
   D-Alanine [periplasm] + H+ [periplasm] => D-Alanine [cytosol] + H+ [cytosol]

40. Deoxy D ribose transport via proton symport periplasm (DRIBtpp)
   H+ [periplasm] + Deoxyribose [periplasm] <=> H+ [cytosol] + Deoxyribose [cytosol]

41. Ethanol reversible transport via diffusion (periplasm) (ETOHtrpp)
   Ethanol [periplasm] <=> Ethanol [cytosol]
   Genes: none (spontaneous)

42. Iron (III) transport via ABC system (GTP) (periplasm) (FE3Gabcpp)
   GTP [cytosol] + H2O [cytosol] + Fe3+ [periplasm] => Fe3+ [cytosol] + GDP [cytosol] + H+ [cytosol] + Phosphate [cytosol]
   Genes: SEED_fig_6666666_304714_peg_2118

43. Enterochelin transport (secretion) (FEENTERtpp)
   Enterochelin [cytosol] + H+ [periplasm] => H+ [cytosol] + Enterochelin [periplasm]
   Genes: SEED_fig_6666666_304714_peg_3368

44. L-fucose transport via proton symport (periplasm) (FUCtpp)
   L-Fucose [periplasm] + H+ [periplasm] <=> L-Fucose [cytosol] + H+ [cytosol]
   Genes: SEED_fig_6666666_304714_peg_4014

45. Sn-glycerol-3-phosphocholine transport via ABC system (periplasm) (G3PCabcpp)
   ATP [cytosol] + H2O [cytosol] + Sn-Glycero-3-phosphocholine [periplasm] => ADP [cytosol] + Sn-Glycero-3-phosphocholine [cytosol] + H+ [cytosol] + Phosphate [cytosol]
   Genes: SEED_fig_6666666_304714_peg_3383

46. Sn-glycerol-3-phosphoethanolamine transport via ABC system (periplasm) (G3PEabcpp)
   ATP [cytosol] + H2O [cytosol] + Sn-Glycero-3-phosphoethanolamine [periplasm] => ADP [cytosol] + Sn-Glycero-3-phosphoethanolamine [cytosol] + H+ [cytosol] + Phosphate [cytosol]
   Genes: SEED_fig_6666666_304714_peg_3383

47. Sn-glycerol-3-phosphoglycerol transport via ABC system (periplasm) (G3PGabcpp)
   ATP [cytosol] + H2O [cytosol] + Glycerophosphoglycerol [periplasm] => ADP [cytosol] + Glycerophosphoglycerol [cytosol] + H+ [cytosol] + Phosphate [cytosol]
   Genes: SEED_fig_6666666_304714_peg_3383

48. Sn-glycerol-3-phosphoethanolamine transport via ABC system (periplasm) (G3PIabcpp)
   ATP [cytosol] + H2O [cytosol] + Sn-Glycero-3-phospho-1-inositol [periplasm] => ADP [cytosol] + Sn-Glycero-3-phospho-1-inositol [cytosol] + H+ [cytosol] + Phosphate [cytosol]
   Genes: SEED_fig_6666666_304714_peg_3383

49. Sn-glycerol-3-phosphoserine transport via ABC system (periplasm) (G3PSabcpp)
   ATP [cytosol] + H2O [cytosol] + Glycerophosphoserine [periplasm] => ADP [cytosol] + Glycerophosphoserine [cytosol] + H+ [cytosol] + Phosphate [cytosol]
   Genes: SEED_fig_6666666_304714_peg_3383

50. D-galactonate transport via proton symport (periplasm) (GALCTNt2pp)
   D-Galactonate [periplasm] + H+ [periplasm] => D-Galactonate [cytosol] + H+ [cytosol]
   Genes: SEED_fig_6666666_304714_peg_4518

51. D-galacturonate transport via proton symport, reversible (periplasm) (GALURt2rpp)
   D-Galacturonate [periplasm] + H+ [periplasm] <=> D-Galacturonate [cytosol] + H+ [cytosol]
   Genes: SEED_fig_6666666_304714_peg_1507 or SEED_fig_6666666_304714_peg_2342

52. D-gluconate transport via proton symport, reversible (periplasm) (GLCNt2rpp)
   D-Gluconate [periplasm] + H+ [periplasm] <=> D-Gluconate [cytosol] + H+ [cytosol]
   Genes: SEED_fig_6666666_304714_peg_1403 or SEED_fig_6666666_304714_peg_3622

53. D-glucose transport in via proton symport (periplasm) (GLCt2pp)
   D-Glucose [periplasm] + H+ [periplasm] => D-Glucose [cytosol] + H+ [cytosol]
   Genes: SEED_fig_6666666_304714_peg_3997

54. D-glucuronate transport via proton symport, reversible (periplasm) (GLCURt2rpp)
   D-Glucuronate [periplasm] + H+ [periplasm] <=> D-Glucuronate [cytosol] + H+ [cytosol]
   Genes: SEED_fig_6666666_304714_peg_1507 or SEED_fig_6666666_304714_peg_2342

55. L-glutamine transport via ABC system (periplasm) (GLNabcpp), EC 3.6.3.21
   ATP [cytosol] + H2O [cytosol] + L-Glutamine [periplasm] => ADP [cytosol] + L-Glutamine [cytosol] + H+ [cytosol] + Phosphate [cytosol]
   Genes: SEED_fig_6666666_304714_peg_2793 or SEED_fig_6666666_304714_peg_4447 or SEED_fig_6666666_304714_peg_4658

56. L-glutamate transport via ABC system (periplasm) (GLUabcpp), EC 3.6.3.21
   ATP [cytosol] + H2O [cytosol] + L-Glutamate [periplasm] => ADP [cytosol] + L-Glutamate [cytosol] + H+ [cytosol] + Phosphate [cytosol]
   Genes: SEED_fig_6666666_304714_peg_2235

57. L-glutamate transport via proton symport, reversible (periplasm) (GLUt2rpp)
   L-Glutamate [periplasm] + H+ [periplasm] <=> L-Glutamate [cytosol] + H+ [cytosol]
   Genes: SEED_fig_6666666_304714_peg_677

58. Sn-Glycerol 3-phosphate transport via ABC system (periplasm) (GLYC3Pabcpp), EC 3.6.3.20
   ATP [cytosol] + H2O [cytosol] + Glycerol 3-phosphate [periplasm] => ADP [cytosol] + Glycerol 3-phosphate [cytosol] + H+ [cytosol] + Phosphate [cytosol]
   Genes: SEED_fig_6666666_304714_peg_3383

59. Glycolate transport via sodium symport (periplasm) (GLYCLTt4pp)
   Glycolate [periplasm] + Sodium [periplasm] => Glycolate [cytosol] + Sodium [cytosol]
   Genes: SEED_fig_6666666_304714_peg_2002

60. Glycerol transport via channel (periplasm) (GLYCtpp)
   Glycerol [cytosol] <=> Glycerol [periplasm]
   Genes: none (spontaneous)

61. Bicarbonate transport (Na/HCO3 cotransport periplasme) (H2CO3_NAt_syn)
   Sodium [periplasm] + Bicarbonate [periplasm] => Bicarbonate [cytosol] + Sodium [cytosol]
   Genes: SEED_fig_6666666_304714_peg_3397

62. H2O transport via diffusion (periplasm) (H2Otpp)
   H2O [periplasm] <=> H2O [cytosol]
   Genes: SEED_fig_6666666_304714_peg_3071 (can also be spontaneous)

63. Hydrogen transport diffusion (periplasm) (H2tpp)
   H2 [periplasm] <=> H2 [cytosol]
   Genes: none (spontaneous)

64. L-histidine transport via ABC system (periplasm) (HISabcpp), EC 3.6.3.21
   ATP [cytosol] + H2O [cytosol] + L-Histidine [periplasm] => ADP [cytosol] + H+ [cytosol] + L-Histidine [cytosol] + Phosphate [cytosol]
   Genes: SEED_fig_6666666_304714_peg_4658

65. L-histidine reversible transport via proton symport (periplasm) (HISt2rpp)
   H+ [periplasm] + L-Histidine [periplasm] <=> H+ [cytosol] + L-Histidine [cytosol]

66. L-idonate transport via proton symport, reversible (periplasm) (IDONt2rpp), EC 3.6.3
   H+ [periplasm] + L-Idonate [periplasm] <=> H+ [cytosol] + L-Idonate [cytosol]
   Genes: SEED_fig_6666666_304714_peg_3622

67. L-isoleucine transport via ABC system (periplasm) (ILEabcpp)
   ATP [cytosol] + H2O [cytosol] + L-Isoleucine [periplasm] => ADP [cytosol] + H+ [cytosol] + L-Isoleucine [cytosol] + Phosphate [cytosol]
   Genes: SEED_fig_6666666_304714_peg_2273

68. L-isoleucine reversible transport via proton symport (periplasm) (ILEt2rpp)
   H+ [periplasm] + L-Isoleucine [periplasm] <=> H+ [cytosol] + L-Isoleucine [cytosol]
   Genes: SEED_fig_6666666_304714_peg_3070

69. Na+/myo-inositol symporter (periplasm) (INOSTt4pp)
   Myo-Inositol [periplasm] + Sodium [periplasm] => Myo-Inositol [cytosol] + Sodium [cytosol]
   Genes: SEED_fig_6666666_304714_peg_2930

70. KDO(2)-lipid IV A transport via ABC system (periplasm) (K2L4Aabcpp)
   ATP [cytosol] + H2O [cytosol] + KDO(2)-lipid IV(A) [cytosol] => ADP [cytosol] + H+ [cytosol] + Phosphate [cytosol] + KDO(2)-lipid IV(A) [periplasm]
   Genes: SEED_fig_6666666_304714_peg_1040 or SEED_fig_6666666_304714_peg_140

71. L-alanyl-D-glutamate transport in via proton symport (periplasm) (LALADGLUtpp)
   L-alanine-D-glutamate [periplasm] + H+ [periplasm] => L-alanine-D-glutamate [cytosol] + H+ [cytosol]
   Genes: SEED_fig_6666666_304714_peg_3714

72. L-alanyl-L-glutamate transport in via proton symport (periplasm) (LALALGLUtpp)
   L-alanine-L-glutamate [periplasm] + H+ [periplasm] => L-alanine-L-glutamate [cytosol] + H+ [cytosol]
   Genes: SEED_fig_6666666_304714_peg_3714

73. Lactose transport via proton aniport (periplasm) (LCTSt3ipp)
   Lactose [cytosol] + H+ [periplasm] => H+ [cytosol] + Lactose [periplasm]
   Genes: SEED_fig_6666666_304714_peg_4583

74. L-leucine transport via ABC system (periplasm) (LEUabcpp)
   ATP [cytosol] + H2O [cytosol] + L-Leucine [periplasm] => ADP [cytosol] + H+ [cytosol] + L-Leucine [cytosol] + Phosphate [cytosol]
   Genes: SEED_fig_6666666_304714_peg_2273 or SEED_fig_6666666_304714_peg_4658

75. L-leucine reversible transport via proton symport (periplasm) (LEUt2rpp)
   H+ [periplasm] + L-Leucine [periplasm] <=> H+ [cytosol] + L-Leucine [cytosol]
   Genes: SEED_fig_6666666_304714_peg_3070

76. Maltose transport via ABC system (periplasm) (MALTabcpp), EC 3.6.3.19
   ATP [cytosol] + H2O [cytosol] + Maltose [periplasm] => ADP [cytosol] + H+ [cytosol] + Maltose [cytosol] + Phosphate [cytosol]
   Genes: SEED_fig_6666666_304714_peg_3383

77. Maltohexaose transport via ABC system (periplasm) (MALTHXabcpp)
   ATP [cytosol] + H2O [cytosol] + Maltohexaose [periplasm] => ADP [cytosol] + H+ [cytosol] + Maltohexaose [cytosol] + Phosphate [cytosol]
   Genes: SEED_fig_6666666_304714_peg_3383

78. Methanol reversible transport via diffusion (periplasm) (MEOHtrpp)
   Methanol [periplasm] <=> Methanol [cytosol]
   Genes: none (spontaneous)

79. Manganese (Mn+2) transport in via proton symport (periplasm) (MNt2pp)
   H+ [periplasm] + Mn2+ [periplasm] => H+ [cytosol] + Mn2+ [cytosol]
   Genes: SEED_fig_6666666_304714_peg_2273

80. Nickel transport out via antiport (periplasm) (NI2t4pp)
   Nickel [cytosol] + H+ [periplasm] + Potassium [periplasm] => H+ [cytosol] + Potassium [cytosol] + Nickel [periplasm]
   Genes: (SEED_fig_6666666_304714_peg_251 and SEED_fig_6666666_304714_peg_252) or (SEED_fig_6666666_304714_peg_241 and SEED_fig_6666666_304714_peg_242 and SEED_fig_6666666_304714_peg_250) or (SEED_fig_6666666_304714_peg_251 and SEED_fig_6666666_304714_peg_252 and SEED_fig_6666666_304714_peg_3195) or (SEED_fig_6666666_304714_peg_241 and SEED_fig_6666666_304714_peg_242 and SEED_fig_6666666_304714_peg_250 and SEED_fig_6666666_304714_peg_3195)

81. NMN permease (periplasm) (NMNPtpp)
   NMN [periplasm] => NMN [cytosol]
   Genes: SEED_fig_6666666_304714_peg_1187 or SEED_fig_6666666_304714_peg_3547

82. Nitrate transport via ABC system (periplasm) (NO3abcpp), EC 3.6.3.26
   ATP [cytosol] + H2O [cytosol] + Nitrate [periplasm] => ADP [cytosol] + H+ [cytosol] + Nitrate [cytosol] + Phosphate [cytosol]
   Genes: SEED_fig_6666666_304714_peg_3254 and SEED_fig_6666666_304714_peg_3257

83. Nitrate transport in via proton symport (periplasm) (NO3t2pp)
   H+ [periplasm] + Nitrate [periplasm] => H+ [cytosol] + Nitrate [cytosol]
   Genes: SEED_fig_6666666_304714_peg_2138

84. Oxalate:Formate antiporter (periplasm) (OXFOt4pp)
   Formate [cytosol] + Oxalate [periplasm] <=> Oxalate [cytosol] + Formate [periplasm]

85. Phosphatidate transport via ABC system (n-C12:0, periplasm) (PA120abcpp)
   ATP [cytosol] + H2O [cytosol] + 1,2-didodecanoyl-sn-glycerol 3-phosphate [cytosol] => ADP [cytosol] + H+ [cytosol] + Phosphate [cytosol] + 1,2-didodecanoyl-sn-glycerol 3-phosphate [periplasm]
   Genes: SEED_fig_6666666_304714_peg_1040 or SEED_fig_6666666_304714_peg_140

86. Phosphatidate transport via ABC system (n-C14:0, periplasm) (PA140abcpp)
   ATP [cytosol] + H2O [cytosol] + 1,2-ditetradecanoyl-sn-glycerol 3-phosphate [cytosol] => ADP [cytosol] + H+ [cytosol] + Phosphate [cytosol] + 1,2-ditetradecanoyl-sn-glycerol 3-phosphate [periplasm]
   Genes: SEED_fig_6666666_304714_peg_1040 or SEED_fig_6666666_304714_peg_140

87. Phosphatidate transport via ABC system (n-C14:1, periplasm) (PA141abcpp)
   ATP [cytosol] + H2O [cytosol] + 1,2-ditetradec-7-enoyl-sn-glycerol 3-phosphate [cytosol] => ADP [cytosol] + H+ [cytosol] + Phosphate [cytosol] + 1,2-ditetradec-7-enoyl-sn-glycerol 3-phosphate [periplasm]
   Genes: SEED_fig_6666666_304714_peg_1040 or SEED_fig_6666666_304714_peg_140